One subsystem of I46 (AGStecher/OMM12-Resource), a genome-scale metabolic model of [Clostridium] innocuum: 4 reactions and 2 genes.

reaction | equation | compartment | EC | gene rule | PMID
(S)-3-hydroxy-3-methylglutaryl-CoA acetoacetate-lyase (acetyl-CoA-forming) | HMG-CoA -> Acetyl-CoA + Acetoacetate | cytosol | 4.1.3.4 | - | -
Acetyl-CoA:acetyl-CoA C-acetyltransferase | 2 Acetyl-CoA <-> CoA + Acetoacetyl-CoA | cytosol | 2.3.1.16, 2.3.1.9 | QQR26025_1 or QQR26026_1 | -
butanoyl-CoA:acetyl-CoA C-butanoyltransferase | Acetyl-CoA + Butyryl-CoA <-> CoA + 3-Oxohexanoyl-CoA | cytosol | 2.3.1.9, 2.3.1.16 | QQR26025_1 or QQR26026_1 | -
3-hydroxy-3-(4-methylpent-3-en-1-yl)glutaryl-CoA acetate-lyase (7-methyl-3-oxooct-6-enoyl-CoA-forming) | 3-Hydroxy-3-(4-methylpent-3-en-1-yl)glutaryl-CoA <-> Acetate + 7-Methyl-3-oxo-6-octenoyl-CoA | cytosol | 4.1.3.4 | - | -

Subsystem: ketogenesis